One subsystem of SRR9222132.asm1 (Gibbons-Lab/2021_microbiome_course_data), a genome-scale metabolic model of an organism or community that the file does not name: 3 reactions and 3 genes.
The model file names no subsystems; reactions are grouped by the subsystem or pathway that their identifiers have in BiGG, VMH, KEGG or MetaCyc, so a group may be only a fragment of its pathway.

1. 2-methylpropanoyl-CoA enzyme N6-dihydrolipoyllysine
   Dihydrolipoamide + Isobutyryl-CoA ⇌ S-(2-Methylpropanoyl)-dihydrolipoamide + CoA + H+  (cytosol)
   Genes: k141_35_129

2. Glycerate kinase
   ATP + (R)-Glycerate → 3-Phospho-D-glycerate + ADP + H+  (cytosol)
   Genes: k141_112_97

3. NAD diphosphatase, peroxisomal
   H2O + NAD+ ⇌ AMP + NMN + 2 H+  (cytosol)
   Genes: k141_122_141

Genes: k141_35_129, k141_112_97, k141_122_141

Subsystem: Lipid Metabolism